Pantoea.dispersa_16_model (LanCong07/maize): Alternate Carbon Metabolism
Organism: Pantoea dispersa
15 reactions and 3 genes.
The model file names no subsystems; reactions are grouped by the subsystem or pathway that their identifiers have in BiGG, VMH, KEGG or MetaCyc, so a group may be only a fragment of its pathway.

- Dihydroxyacetone + Phosphoenolpyruvate → Dihydroxyacetone phosphate + Pyruvate in the cytosol. Dihydroxyacetone phosphotransferase (EC 2.7.1.121), no gene assigned.
- H2O + Melibiose → D-Galactose + D-Glucose in the cytosol. A-galactosidase (melibiose) (EC 3.2.1.22), encoded by bin1_fa_28.
- D-Glucarate → 5-Dehydro-4-deoxy-D-glucarate + H2O in the cytosol. Glucarate dehydratase (EC 4.2.1.40), encoded by bin1_fa_20.
- L-Glutamate + Glyoxylate → 2-Oxoglutarate + Glycine in the cytosol. Glycine transaminase (EC 2.6.1.4, 2.6.1.44), no gene assigned.
- H2O + Lactose → D-Galactose + D-Glucose in the cytosol. B-galactosidase (EC 3.2.1.108, 3.2.1.23), encoded by bin1_fa_12.
- D-Mannitol 1-phosphate + Nicotinamide adenine dinucleotide ⇌ D-Fructose 6-phosphate + H+ + Nicotinamide adenine dinucleotide - reduced in the cytosol. Mannitol-1-phosphate 5-dehydrogenase (EC 1.1.1.17), no gene assigned.
- Maltose + Maltotriose → D-Glucose + Maltotetraose in the cytosol. Amylomaltase (maltotriose) (EC 2.4.1.25), no gene assigned.
- Maltose + Maltotetraose → D-Glucose + Maltopentaose in the cytosol. Amylomaltase (maltotetraose) (EC 2.4.1.25), no gene assigned.
- Maltose + Maltopentaose → D-Glucose + Maltohexaose in the cytosol. Amylomaltase (maltopentaose) (EC 2.4.1.25), no gene assigned.
- Maltose + Maltohexaose → D-Glucose + Maltoheptaose in the cytosol. Amylomaltase (maltohexaose) (EC 2.4.1.25), no gene assigned.
- H2O + Maltoheptaose → D-Glucose + Maltohexaose in the cytosol. Maltodextrin glucosidase (maltoheptaose) (EC 3.2.1.20), encoded by bin1_fa_28.
- H2O + Maltohexaose → D-Glucose + Maltopentaose in the cytosol. Maltodextrin glucosidase (maltohexaose) (EC 3.2.1.20), encoded by bin1_fa_28.
- H2O + Maltopentaose → D-Glucose + Maltotetraose in the cytosol. Maltodextrin glucosidase (maltopentaose) (EC 3.2.1.20, 3.2.1.74), encoded by bin1_fa_28.
- H2O + Maltotetraose → D-Glucose + Maltotriose in the cytosol. Maltodextrin glucosidase (maltotetraose), encoded by bin1_fa_28.
- H2O + Maltotriose → D-Glucose + Maltose in the cytosol. Maltodextrin glucosidase (maltotriose) (EC 3.2.1.20), encoded by bin1_fa_28.